Cysteine and methionine metabolism in Limosilactobacillus mucosae DSM 13345
Subsystem of Lactobacillus mucosae DSM 13345 (Tjmoutinho/Lactobacillus), a genome-scale metabolic model of Limosilactobacillus mucosae DSM 13345. It holds 13 reactions and 16 genes.
The model file names no subsystems; reactions are grouped by the subsystem or pathway that their identifiers have in BiGG, VMH, KEGG or MetaCyc, so a group may be only a fragment of its pathway.

reaction | equation | compartment | EC | gene rule | PMID
rxn01021_c: Methylthioadenosine methylthioribohydrolase | H2O + 5-Methylthioadenosine <-> Adenine + 5-Methylthio-D-ribose | cytosol | 3.2.2.16, 3.2.2.9 | 1423771_._3_._peg_._350 and 1423771_._3_._peg_._350 | -
rxn00143_c: S-Adenosyl-L-homocysteine homocysteinylribohydrolase | H2O + S-Adenosyl-homocysteine <-> Adenine + S-Ribosylhomocysteine | cytosol | 3.2.2.9 | 1423771_._3_._peg_._350 and 1423771_._3_._peg_._350 | -
rxn01303_c: Acetyl-CoA:L-homoserine O-acetyltransferase | Acetyl-CoA + L-Homoserine -> CoA + O-Acetyl-L-homoserine | cytosol | 2.3.1.31 | 1423771_._3_._peg_._488 | -
rxn02302_c: O-Acetyl-L-homoserine succinate-lyase (adding cysteine) | L-Cysteine + O-Acetyl-L-homoserine <-> Acetate + H+ + Cystathionine | cytosol | 2.5.1.48 | 1423771_._3_._peg_._513 | -
rxn02228_c: 3-Mercaptolactate:NAD+ oxidoreductase | NAD + 3-Mercaptolactate <-> NADH + H+ + Mercaptopyruvate | cytosol | 1.1.1.27 | 1423771_._3_._peg_._109 or 1423771_._3_._peg_._1115 or 1423771_._3_._peg_._1285 or 1423771_._3_._peg_._2067 or 1423771_._3_._peg_._820 or 1423771_._3_._peg_._931 | -
rxn05108_c: 2-keto-4-methylthiobutyrate transamination | L-Glutamate + 4-methylthio 2-oxobutyrate <-> 2-Oxoglutarate + L-Methionine | cytosol | 2.6.1.5, 2.6.1.57 | 1423771_._3_._peg_._738 | -
rxn00452_c: S-Adenosyl-L-methionine:L-homocysteine S-methyltransferase | S-Adenosyl-L-methionine + Homocysteine <-> S-Adenosyl-homocysteine + L-Methionine + H+ | cytosol | 2.1.1.10 | 1423771_._3_._peg_._1142 | -
rxn00126_c: ATP:L-methionine S-adenosyltransferase | H2O + ATP + L-Methionine -> Phosphate + PPi + S-Adenosyl-L-methionine + H+ | cytosol | 2.5.1.6 | 1423771_._3_._peg_._502 | -
rxn00693_c: 5-Methyltetrahydrofolate:L-homocysteine S-methyltransferase | L-Methionine + Tetrahydrofolate -> Homocysteine + 5-Methyltetrahydrofolate | cytosol | 2.1.1.13 | - | -
rxn01304_c: Succinyl-CoA:L-homoserine O-succinyltransferase | Succinyl-CoA + L-Homoserine -> CoA + O-Succinyl-L-homoserine | cytosol | 2.3.1.46 | 1423771_._3_._peg_._1481 or 1423771_._3_._peg_._1857 | -
rxn00740_c: O-Succinyl-L-homoserine succinate-lyase (deaminating; 2-oxobutanoate-forming) | H2O + O-Succinyl-L-homoserine -> NH3 + Succinate + H+ + 2-Oxobutyrate | cytosol | 2.5.1.48, 4.3.1.- | 1423771_._3_._peg_._513 | -
rxn00649_c: O3-acetyl-L-serine:hydrogen-sulfide 2-amino-2-carboxyethyltransferase | H2S + O-Acetyl-L-serine -> Acetate + L-Cysteine | cytosol | 2.5.1.47, 2.5.1.65 | 1423771_._3_._peg_._1856 | -
rxn00566_c: L-Cysteine hydrogen-sulfide-lyase (deaminating; pyruvate-forming) | H2O + L-Cysteine -> NH3 + Pyruvate + H+ + H2S | cytosol | 4.1.99.1, 4.4.1.1, 4.4.1.28 | 1423771_._3_._peg_._512 | -

Genes: 1423771_._3_._peg_._350, 1423771_._3_._peg_._1142, 1423771_._3_._peg_._1856, 1423771_._3_._peg_._512, 1423771_._3_._peg_._502, 1423771_._3_._peg_._513, 1423771_._3_._peg_._488, 1423771_._3_._peg_._109, 1423771_._3_._peg_._1115, 1423771_._3_._peg_._1285, 1423771_._3_._peg_._2067, 1423771_._3_._peg_._820, 1423771_._3_._peg_._931, 1423771_._3_._peg_._738, 1423771_._3_._peg_._1481, 1423771_._3_._peg_._1857